One subsystem of AGORA2 Escherichia coli MP021552 12, a genome-scale metabolic model of Escherichia coli MP021552 12, version 2.01: 17 reactions and 19 genes.

- ATP + 5-Phospho-alpha-D-ribose 1-diphosphate -> Diphosphate + 1-(5-Phosphoribosyl)-ATP in the cytosol. ATP phosphoribosyltransferase (EC 2.4.2.17), encoded by 1116135.3.2376_1.peg. MetaNetX MNXR68424.
- H2O + 1-(5-Phosphoribosyl)-ATP -> H+ + Diphosphate + 1-(5-Phosphoribosyl)-AMP in the cytosol. phosphoribosyl-ATP pyrophosphatase (EC 3.6.1.31), encoded by 1116135.3.2383_5_4.peg. MetaNetX MNXR4426.
- H2O + 1-(5-Phosphoribosyl)-AMP -> 1-(5-Phosphoribosyl)-5-[(5-phosphoribosylamino)methylideneamino]imidazole-4-carboxamide in the cytosol. phosphoribosyl-AMP cyclohydrolase (EC 3.5.4.19), encoded by 1116135.3.2383_5_4.peg. MetaNetX MNXR4424.
- 1-(5-Phosphoribosyl)-5-[(5-phosphoribosylamino)methylideneamino]imidazole-4-carboxamide <-> 5-[(5-phospho-1-deoxyribulos-1-ylamino)methylideneamino]-1-(5-phosphoribosyl)imidazole-4-carboxamide in the cytosol. 1-(5-phosphoribosyl)-5-[(5-phosphoribosylamino)methylideneamino)imidazole-4-carboxamide isomerase (EC 5.3.1.16), encoded by 1116135.3.2381_6.peg. MetaNetX MNXR4439.
- L-glutamine + 5-[(5-phospho-1-deoxyribulos-1-ylamino)methylideneamino]-1-(5-phosphoribosyl)imidazole-4-carboxamide -> 5-Amino-1-(5-Phospho-D-ribosyl)imidazole-4-carboxamide + D-erythro-1-(Imidazol-4-yl)glycerol 3-phosphate + L-glutamate + H+ in the cytosol. Imidazole-glycerol-3-phosphate synthase (EC 2.4.2.-), encoded by 1116135.3.2380_7.peg. MetaNetX MNXR31741.
- D-erythro-1-(Imidazol-4-yl)glycerol 3-phosphate -> H2O + 3-(Imidazol-4-yl)-2-oxopropyl phosphate in the cytosol. imidazoleglycerol-phosphate dehydratase (EC 4.2.1.19), encoded by 1116135.3.2379_11_8.peg. MetaNetX MNXR3090.
- 2-Oxoglutarate + L-Histidinol phosphate <-> L-glutamate + 3-(Imidazol-4-yl)-2-oxopropyl phosphate in the cytosol. Histidinol-phosphate aminotransferase (EC 2.6.1.9), encoded by 1116135.3.2378_9.peg. MetaNetX MNXR31722.
- H2O + L-Histidinol phosphate -> L-Histidinol + phosphate in the cytosol. histidinol-phosphatase (EC 3.1.3.15), encoded by 1116135.3.2379_11_8.peg. MetaNetX MNXR2969.
- H2O + L-Histidinol + 2 NAD+ -> 3 H+ + L-histidine + 2 NADH in the cytosol. histidinol dehydrogenase (EC 1.1.1.23), encoded by 1116135.3.2377_15.peg. MetaNetX MNXR2968.
- H+ + L-histidine -> CO2 + Histamine in the cytosol. Histidine Decarboxylase (EC 4.1.1.22, 4.1.1.28), encoded by ECMP02155212_RS04870 or WP_001005579.1. Rhea 20843; KEGG R01167; MetaNetX MNXR100581.
- L-Histidinol + NAD+ <-> H+ + L-Histidinal + NADH in the cytosol. L-histidinol:NAD+ oxidoreductase, encoded by (ECMP02155212_RS14595 or WP_001374033.1) or (ECMP02155212_RS14595 or WP_001374033.1). MetaNetX MNXR58251.
- H2O + L-Histidinal + NAD+ -> 2 H+ + L-histidine + NADH in the cytosol. L-histidinal:NAD+ oxidoreductase, encoded by (ECMP02155212_RS14595 or WP_001374033.1) or (ECMP02155212_RS14595 or WP_001374033.1). MetaNetX MNXR59227.
- H2O + imidazole-4-acetaldehyde + NAD+ -> 2 H+ + imidazol-4-ylacetate + NADH in the cytosol. Imidazole Acetaldeyde Dehydrogenase (EC 1.2.1.3), encoded by WP_000183978.1 or WP_000115957.1 or WP_001075711.1 or WP_000153502.1. Rhea 31062; KEGG R04065; MetaNetX MNXR95745.
- H2O + Indole-3-acetamide -> indole-3-acetate + Ammonium in the cytosol. iad[c] amidohydrolase (EC 3.5.1.4), encoded by ECMP02155212_RS24430. MetaNetX MNXR81679.
- 4-Imidazolone-5-propanoate + H2O -> N-Formimidoyl-L-glutamate + H+ in the cytosol. Imidazolonepropionase (EC 3.5.2.7), encoded by WP_071596686.1. Rhea 23663; KEGG R02288; MetaNetX MNXR100896.
- N-Formimidoyl-L-glutamate + H2O + H+ -> Formamide + L-glutamate in the cytosol. formimidoylglutamase (EC 3.5.3.8), encoded by ECMP02155212_RS04665. MetaNetX MNXR33152.
- H2O + N-Formyl-L-aspartate <-> L-aspartate + Formate in the cytosol. N-Formyl-L-aspartate amidohydrolase, encoded by ECMP02155212_RS15865.

Subsystem: Histidine metabolism